UDP-N-acetyl-D-glucosamine biosynthesis I in an organism that the file does not name
Subsystem of halo_metacycmodel_100 (Halo-GEM), a genome-scale metabolic model of an organism that the file does not name. It holds 5 reactions and 5 genes.

- D-glucose-6-phosphate ⇌ beta-D-fructofuranose 6-phosphate in the system. phosphohexose isomerase;phosphoglucose isomerase;glucose-6-phosphate isomerase;Glucose-6-phosphate isomerase;glucose 6-phosphate isomerase (EC 5.3.1.9), encoded by TD01GL001404 or TD01GL002404.
- beta-D-fructofuranose 6-phosphate + L-glutamine ⇌ D-Glucosamine phosphate + L-glutamate in the system. glutamine:fructose-6-phosphate amidotransferase;D-glucosamine-6-phosphate synthase;glutaminemdashfructose-6-phosphate transaminase;glucosamine:fructose-6-phosphate aminotransferase;L-glutaminemdashD-fructose-6-phosphate aminotransferase;glucosamine-fructose-6-phosphate aminotransferase (EC 2.6.1.16), encoded by TD01GL002494.
- D-Glucosamine phosphate ⇌ alpha-D-glucosamine 1-phosphate in the system. phosphoglucosamine mutase (EC 5.4.2.10), encoded by TD01GL002493.
- acetyl-CoA + alpha-D-glucosamine 1-phosphate → CoA + N-acetyl-alpha-D-glucosamine 1-phosphate + H+ in the system. glucosamine-1-phosphate N-acetyltransferase;glucosamine-1-phosphate acetyltransferase (EC 2.3.1.157), encoded by TD01GL003773.
- N-acetyl-alpha-D-glucosamine 1-phosphate + H+ + UTP → diphosphate + UDP-N-acetyl-alpha-D-glucosamine in the system. UDP-N-acetylglucosamine pyrophosphorylase;N-acetylglucosamine-1-phosphate uridylyltransferase;N-acetylglucosamine-1-phosphate uridyltransferase;UDP-N-acetylglucosamine diphosphorylase (EC 2.7.7.23), encoded by TD01GL003773.

Genes: TD01GL002494, TD01GL002493, TD01GL003773, TD01GL001404, TD01GL002404